A KEGG organism pathway
Organism: Bartonella sp. WD16.2 (Prokaryotes > Bacteria > Alphaproteobacteria > Bartonella)
Derived from the reference map by orthology, which does not show that the pathway is active here.

## Reaction sequence 1
1) Pyruvate + Thiamin diphosphate => 2-(alpha-Hydroxyethyl)thiamine diphosphate. Pyruvate + Thiamin diphosphate <=> 2-(alpha-Hydroxyethyl)thiamine diphosphate + CO2 (R00014, EC 1.2.4.1). Catalysed by pyruvate dehydrogenase E1 component subunit alpha: BWD162_003830; pyruvate dehydrogenase E1 component subunit beta: BWD162_003840.
2) 2-(alpha-Hydroxyethyl)thiamine diphosphate + Enzyme N6-(lipoyl)lysine <=> [Dihydrolipoyllysine-residue acetyltransferase] S-acetyldihydrolipoyllysine + Thiamin diphosphate (R03270, EC 1.2.4.1). Catalysed by pyruvate dehydrogenase E1 component subunit alpha: BWD162_003830; pyruvate dehydrogenase E1 component subunit beta: BWD162_003840.
3) [Dihydrolipoyllysine-residue acetyltransferase] S-acetyldihydrolipoyllysine <=> Acetyl-CoA + Enzyme N6-(dihydrolipoyl)lysine. Acetyl-CoA + Enzyme N6-(dihydrolipoyl)lysine <=> CoA + [Dihydrolipoyllysine-residue acetyltransferase] S-acetyldihydrolipoyllysine (R02569, EC 2.3.1.12). Catalysed by pyruvate dehydrogenase E2 component (dihydrolipoyllysine-residue acetyltransferase): BWD162_003850.
* Alternative to steps 1-3: Pyruvate => Acetyl-CoA. Pyruvate + CoA + NAD+ <=> Acetyl-CoA + CO2 + NADH + H+ (R00209, EC 1.2.1.104). Catalysed by pyruvate dehydrogenase E1 component subunit alpha: BWD162_003830; pyruvate dehydrogenase E1 component subunit beta: BWD162_003840; dihydrolipoyl dehydrogenase: BWD162_014550, BWD162_003870; pyruvate dehydrogenase E2 component (dihydrolipoyllysine-residue acetyltransferase): BWD162_003850.
4) Enzyme N6-(dihydrolipoyl)lysine <=> Enzyme N6-(lipoyl)lysine. Enzyme N6-(dihydrolipoyl)lysine + NAD+ <=> Enzyme N6-(lipoyl)lysine + NADH + H+ (R07618, EC 1.8.1.4). Catalysed by dihydrolipoyl dehydrogenase: BWD162_014550, BWD162_003870.

## Reaction sequence 2
1) (S)-Malate <=> Pyruvate + CO2. (S)-Malate + NADP+ <=> Pyruvate + CO2 + NADPH + H+ (R00216, EC 1.1.1.40). Catalysed by malate dehydrogenase (oxaloacetate-decarboxylating)(NADP+): BWD162_015650, BWD162_004760.
2) Pyruvate <=> Phosphoenolpyruvate. ATP + Pyruvate + Orthophosphate <=> AMP + Phosphoenolpyruvate + Diphosphate (R00206, EC 2.7.9.1). Catalysed by pyruvate, orthophosphate dikinase: BWD162_002710.

## Further reactions
* Oxaloacetate <=> (S)-Malate. (S)-Malate + NAD+ <=> Oxaloacetate + NADH + H+ (R00342, EC 1.1.1.37). Catalysed by malate dehydrogenase: BWD162_014600.
* Acetyl-CoA => Malonyl-CoA. ATP + Acetyl-CoA + HCO3- <=> ADP + Orthophosphate + Malonyl-CoA (R00742, EC 6.4.1.2). Catalysed by acetyl-CoA carboxylase, biotin carboxylase subunit: BWD162_005700; acetyl-CoA carboxylase carboxyl transferase subunit alpha: BWD162_014380; acetyl-CoA carboxylase carboxyl transferase subunit beta: BWD162_015080; acetyl-CoA carboxylase biotin carboxyl carrier protein: BWD162_005710.
* (S)-Malate <=> Fumarate. (S)-Malate <=> Fumarate + H2O (R01082, EC 4.2.1.2). Catalysed by fumarate hydratase, class II: BWD162_012410.
* (S)-Lactate => Pyruvate. (S)-Lactate + 2 Ferricytochrome c <=> Pyruvate + 2 Ferrocytochrome c + 2 H+ (R00196, EC 1.1.2.3). Catalysed by L-lactate dehydrogenase (cytochrome): BWD162_000840.
* Acetaldehyde <=> Acetate. Acetaldehyde + NAD+ + H2O <=> Acetate + NADH + H+ (R00710, EC 1.2.1.3). Catalysed by aldehyde dehydrogenase (NAD+): BWD162_001250.
* (R)-S-Lactoylglutathione => (R)-Lactate. (R)-S-Lactoylglutathione + H2O <=> Glutathione + (R)-Lactate (R01736, EC 3.1.2.6). Catalysed by hydroxyacylglutathione hydrolase: BWD162_009580.

This pathway is Pyruvate metabolism - Bartonella sp. WD16.2.
KEGG pathway barw00620
Class: Metabolism > Carbohydrate metabolism

## Modules complete in this genome
* Pyruvate oxidation, pyruvate => acetyl-CoA (M00307)
* CAM (Crassulacean acid metabolism), light (M00169)
